Cardiolipin Biosynthesis CL(i-12:0/i-21:0/a-25:0/i-12:0) (SMP0054067, PW054975)

Organism: Homo sapiens
Category: Disease

Summary
Cardiolipin (CL) is an important component of the inner mitochondrial membrane where it constitutes about 20% of the total lipid composition. It is essential for the optimal function of numerous enzymes that are involved in mitochondrial energy metabolism. (Wikipedia) Cardiolipin biosynthesis occurs mainly in the mitochondria, but there also exists an alternative synthesis route for CDP-diacylglycerol that takes place in the endoplasmic reticulum. This second route may supplement this pathway. All membrane-localized enzymes are coloured dark green in the image. First, dihydroxyacetone phosphate (or glycerone phosphate) from glycolysis is used by the cytosolic enzyme glycerol-3-phosphate dehydrogenase [NAD(+)] to synthesize sn-glycerol 3-phosphate. Second, the mitochondrial outer membrane enzyme glycerol-3-phosphate acyltransferase esterifies an acyl-group to the sn-1 position of sn-glycerol 3-phosphate to form 1-acyl-sn-glycerol 3-phosphate (lysophosphatidic acid or LPA). Third, the enzyme 1-acyl-sn-glycerol-3-phosphate acyltransferase converts LPA into phosphatidic acid (PA or 1,2-diacyl-sn-glycerol 3-phosphate) by esterifying an acyl-group to the sn-2 position of the glycerol backbone. PA is then transferred to the inner mitochondrial membrane to continue cardiolipin synthesis. Fourth, magnesium-dependent phosphatidate cytidylyltransferase catalyzes the conversion of PA into CDP-diacylglycerol. Fifth, CDP-diacylglycerol--glycerol-3-phosphate 3-phosphatidyltransferase synthesizes phosphatidylglycerophosphate (PGP). Sixth, phosphatidylglycerophosphatase and protein-tyrosine phosphatase dephosphorylates PGP to form phosphatidylglycerol (PG). Last, cardiolipin synthase catalyzes the synthesis of cardiolipin by transferring a phosphatidyl group from a second CDP-diacylglycerol to PG. It requires a divalent metal cation cofactor. Newly synthesized cardiolipins undergo remodeling, a process carried out by the enzyme tafazzin. A mutated tafazzin gene disrupts this post-synthetic remodeling and causes Barth syndrome (BTHS), an X-linked human disease (PMID: 16973164). BTHS patients seem to lack acyl specificity and consequently, many potential cardiolipin species can exist (PMID: 16226238).

Reactions
1. NADH + Dihydroxyacetone phosphate + Hydrogen Ion => NAD + Glycerol 3-phosphate; enzyme: Glycerol-3-phosphate dehydrogenase [NAD(+)], cytoplasmic (GPD1)
2. Isododecanoyl-CoA + Glycerol 3-phosphate => Coenzyme A + LPA(i-12:0/0:0); enzyme: Glycerol-3-phosphate acyltransferase 1, mitochondrial (GPAM)
3. LPA(i-12:0/0:0) + Isoheneicosanoyl-CoA => Coenzyme A + PA(i-12:0/i-21:0); enzyme: 1-acyl-sn-glycerol-3-phosphate acyltransferase epsilon (AGPAT5)
4. Cytidine triphosphate + PA(i-12:0/i-21:0) => CDP-DG(i-12:0/i-21:0) + Pyrophosphate; enzyme: Phosphatidate cytidylyltransferase 2 (CDS2); EC 2.7.7.41
5. CDP-DG(i-12:0/i-21:0) + Glycerol 3-phosphate => Cytidine monophosphate + PGP(i-12:0/i-21:0); enzyme: CDP-diacylglycerol--glycerol-3-phosphate 3-phosphatidyltransferase, mitochondrial (PGS1); EC 2.7.8.5
6. Water + PGP(i-12:0/i-21:0) => Phosphate + PG(i-12:0/i-21:0); enzyme: Phosphatidylglycerophosphatase and protein-tyrosine phosphatase 1 (PTPMT1)
7. CDP-DG(a-25:0/i-12:0) + PG(i-12:0/i-21:0) => Cytidine monophosphate + CL(i-12:0/i-21:0/a-25:0/i-12:0); enzyme: Cardiolipin synthase (CRLS1)

Linked pathways
Glycolysis via Dihydroxyacetone phosphate

Proteins
Phosphatidate cytidylyltransferase 2 (CDS2, O95674); Cardiolipin synthase (CRLS1, Q9UJA2); CDP-diacylglycerol--glycerol-3-phosphate 3-phosphatidyltransferase, mitochondrial (PGS1, Q32NB8); Glycerol-3-phosphate acyltransferase 1, mitochondrial (GPAM, Q9HCL2); Glycerol-3-phosphate dehydrogenase [NAD(+)], cytoplasmic (GPD1, P21695); Phosphatidylglycerophosphatase and protein-tyrosine phosphatase 1 (PTPMT1, Q8WUK0); 1-acyl-sn-glycerol-3-phosphate acyltransferase epsilon (AGPAT5, Q9NUQ2)

Metabolites
CDP-DG(a-25:0/i-12:0); CDP-DG(i-12:0/i-21:0); CL(i-12:0/i-21:0/a-25:0/i-12:0); Coenzyme A; Cytidine monophosphate; Cytidine triphosphate; Dihydroxyacetone phosphate; Glycerol 3-phosphate; Hydrogen Ion; Isododecanoyl-CoA; Isoheneicosanoyl-CoA; LPA(i-12:0/0:0); NAD; NADH; PA(i-12:0/i-21:0); PG(i-12:0/i-21:0); PGP(i-12:0/i-21:0); Phosphate; Pyrophosphate; Water

References
PMID 16678169, PMID 21173190, PMID 22409430, PMID 18238778, PMID 16460752, PMID 24549054, PMID 7772607, PMID 14702039, PMID 17974005